Phenylalanine metabolism in Acidianus hospitalis (strain W1)
Subsystem of Path2Models BMID000000141911, a genome-scale metabolic model of Acidianus hospitalis (strain W1). It holds 6 reactions and 9 genes.
The model assigns no subsystems; reactions are grouped by the KEGG pathway of their KEGG reaction, so a group may be only a fragment of its pathway. Arrows are two-way because the pipeline did not curate directions.

1. L-Phenylalanine:2-oxoglutarate aminotransferase (MNXR32168_i), EC 2.6.1.1, 2.6.1.24, 2.6.1.42, 2.6.1.5, 2.6.1.57, 2.6.1.58, 2.6.1.60, 2.6.1.7, 2.6.1.9
   2-oxoglutarate + L-phenylalanine <-> keto-phenylpyruvate + L-glutamate  (intracellular)
   Genes: AHOS_RS05065 [Ahos_0981] or hisC [Ahos_1151] or AHOS_RS06975 [Ahos_1347]

2. L-phenylalanine:NAD+ oxidoreductase (deaminating) (MNXR7121_i), EC 1.4.1.20, 1.4.1.9
   H2O + NAD(+) + L-phenylalanine <-> H(+) + NADH(2-) + NH4(+) + keto-phenylpyruvate  (intracellular)
   Genes: AHOS_RS05065 [Ahos_0981] or hisC [Ahos_1151] or AHOS_RS06975 [Ahos_1347]

3. (S)-3-hydroxyacyl-CoA:NAD+ oxidoreductase (MNXR60328_i), EC 1.1.1.157, 1.1.1.35
   H(+) + NADH(2-) + 3-oxoadipyl-CoA(5-) <-> 3-hydroxyadipyl-CoA + NAD(+)  (intracellular)
   Genes: AHOS_RS11765 [Ahos_2276] or MetaCyc_GHY6_1139_MONOMER or MetaCyc_GHY6_2345_MONOMER

4. acetaldehyde:NAD+ oxidoreductase (CoA-acetylating) (MNXR353_i), EC 1.2.1.10
   H(+) + NADH(2-) + acetyl-CoA(4-) <-> CoA + acetaldehyde + NAD(+)  (intracellular)
   Genes: MetaCyc_GHY6_275_MONOMER or MetaCyc_GHY6_325_MONOMER or MetaCyc_GHY6_2293_MONOMER

5. L-Phenylalanine:oxygen oxidoreductase (deaminating) (MNXR10200_i), EC 1.4.3.2
   H2O + dioxygen + L-phenylalanine <-> NH4(+) + keto-phenylpyruvate + hydrogen peroxide  (intracellular)
   Genes: AHOS_RS05065 [Ahos_0981] or hisC [Ahos_1151] or AHOS_RS06975 [Ahos_1347]

6. L-phenylalanine:pyruvate aminotransferase (MNXR8072_i), EC 2.6.1.58
   pyruvate + L-phenylalanine <-> keto-phenylpyruvate + L-alanine zwitterion  (intracellular)
   Genes: AHOS_RS05065 [Ahos_0981] or hisC [Ahos_1151] or AHOS_RS06975 [Ahos_1347]

Genes: AHOS_RS05065, hisC, AHOS_RS06975, AHOS_RS11765, MetaCyc_GHY6_1139_MONOMER, MetaCyc_GHY6_2345_MONOMER, MetaCyc_GHY6_275_MONOMER, MetaCyc_GHY6_325_MONOMER, MetaCyc_GHY6_2293_MONOMER